Path2Models BMID000000141948: Reactions with no subsystem (part 4 of 4)
Organism: Methylovorus sp. (strain SIP3-4)
642 reactions and 449 genes.

reaction | equation | compartment | EC | gene rule | PMID
MNXR36848_i | a nucleoside monophosphate <=> RNase II degradation substrate mRNA | intracellular | 3.1.13.1 | MetaCyc_GHXQ_917_MONOMER or MetaCyc_GHXQ_1764_MONOMER | -
MNXR61637_i | H2O + single-stranded DNA <=> a single-stranded oligodeoxyribonucleotide + a nucleoside monophosphate | intracellular | 3.1.11.6 | MetaCyc_GHXQ_612_MONOMER or MetaCyc_GHXQ_961_MONOMER | -
MNXR61639_i | H2O + oligonucleotide <=> a nucleoside monophosphate | intracellular | 3.1.13.3 | MetaCyc_GHXQ_1475_MONOMER | -
MNXR24306_i | a polycistronic tRNA precursor <=> a polycistronic tRNA precursor + a tRNA precursor with a 5' extension and a long 3' trailer | intracellular | 3.1.26.12 | MetaCyc_GHXQ_1298_MONOMER | -
MNXR36914_i | DNA + 2,6-diamino-5-formamido-4-hydroxypyrimidine <=> a DNA containing ring-opened 7-methylguanine + H2O | intracellular | 3.2.2.23 | MetaCyc_GHXQ_2046_MONOMER | -
MNXR20176_i | a biotinylated [BCCP monomer] + diphosphate(3-) + AMP <=> a [biotin-carboxyl-carrier protein monomer] + ATP + biotin | intracellular | 6.3.4.15 | MetaCyc_GHXQ_672_MONOMER | -
MNXR63932_i | H(+) + a 1,2-diacylglycerol-3-phosphate + CTP(3-) <=> diphosphate(3-) + a CDP-2,3,4-saturated-diacylglycerol | intracellular | 2.7.7.41 | MetaCyc_GHXQ_1442_MONOMER | -
MNXR63945_i | H(+) + diphosphate(3-) + GTP <=> H(+) + guanosine 3'-diphosphate 5'-triphosphate + H2O | intracellular | 3.1.7.2 | MetaCyc_GHXQ_53_MONOMER | -
MNXR62927_i | 2 trans,trans,cis-Geranylgeranyl diphosphate <=> 2 diphosphate(3-) + 15-cis-phytoene | intracellular | 2.5.1.32 | MetaCyc_GHXQ_1456_MONOMER or MetaCyc_GHXQ_1457_MONOMER | -
MNXR4373_i: diphosphate phosphohydrolase | H(+) + 2 phosphate <=> diphosphate(3-) + H2O | intracellular | 3.6.1.1 | MetaCyc_GHXQ_505_MONOMER | -
MNXR24870_i | diphosphate(3-) + a uridylylated PII protein <=> a PII protein + UTP (3-) | intracellular | 2.7.7.59 | MetaCyc_GHXQ_1449_MONOMER | -
MNXR62071_i | ATP + messenger RNA <=> diphosphate(3-) + messenger RNA | intracellular | 2.7.7.19 | MetaCyc_GHXQ_485_MONOMER or MetaCyc_GHXQ_2210_MONOMER | -
MNXR8828_i: GTP:GTP guanylyltransferase | 2 diphosphate(3-) + c-di-GMP(2-) <=> 2 GTP | intracellular | 2.7.7.65 | MetaCyc_GHXQ_2919_MONOMER or MetaCyc_GHXQ_408_MONOMER or MetaCyc_GHXQ_496_MONOMER or MetaCyc_GHXQ_886_MONOMER or MetaCyc_GHXQ_951_MONOMER or MetaCyc_GHXQ_1041_MONOMER or MetaCyc_GHXQ_1094_MONOMER or MetaCyc_GHXQ_1096_MONOMER or MetaCyc_GHXQ_1309_MONOMER or MetaCyc_GHXQ_1329_MONOMER or MetaCyc_GHXQ_1572_MONOMER or MetaCyc_GHXQ_2003_MONOMER or MetaCyc_GHXQ_2359_MONOMER or MetaCyc_GHXQ_2729_MONOMER or MetaCyc_GHXQ_2823_MONOMER or MetaCyc_GHXQ_2825_MONOMER | -
MNXR14612_i | diphosphate(3-) + RNA <=> RNA + ribonucleoside triphosphate | intracellular | 2.7.7.48, 2.7.7.6 | MetaCyc_GHXQ_309_MONOMER or MetaCyc_GHXQ_342_MONOMER or MetaCyc_GHXQ_308_MONOMER | -
MNXR17217_i | RNA + ribonucleoside diphosphate <=> RNA + phosphate | intracellular | 2.7.7.56, 2.7.7.8 | MetaCyc_GHXQ_79_MONOMER or MetaCyc_GHXQ_47_MONOMER | -
MNXR61660_i | RNA + H2O <=> a 3' phosphooligonucleotide + nucleoside 3'-phosphate | intracellular | 3.1.27.1, 3.1.27.5 | MetaCyc_GHXQ_917_MONOMER | -
MNXR8314_i: ATP:nucleoside-diphosphate phosphotransferase | H(+) + ATP + ribonucleoside diphosphate <=> ribonucleoside triphosphate + ADP | intracellular | 2.7.4.6 | MetaCyc_GHXQ_1762_MONOMER | -
MNXR63935_i | Dimethylallyl diphosphate + polynucleotide <=> diphosphate(3-) + a tRNA containing N6-dimethylallyladenosine | intracellular | 2.5.1.75 | MetaCyc_GHXQ_1324_MONOMER | -
MNXR3900_i | H2O + dATP <=> H(+) + diphosphate(3-) + dAMP | intracellular | 3.6.1.- | MetaCyc_GHXQ_2502_MONOMER | -
MNXR21418_i | a carboxy-adenylated small subunit of molybdopterin synthase + diphosphate(3-) <=> a small subunit of molybdopterin synthase + ATP | intracellular | 2.7.7.80 | - | -
MNXR57146_i: CTP:N-acylneuraminate cytidylyltransferase | diphosphate(3-) + CMP-N-acyl-beta-neuraminate <=> N-acylneuraminate + CTP(3-) | intracellular | 2.7.7.43 | MetaCyc_GHXQ_140_MONOMER | -
MNXR63502_i | H(+) + ATP + molybdopterin(3-) <=> diphosphate(3-) + adenylyl-molybdopterin | intracellular | 2.7.7.75 | - | -
MNXR61222_i: adenylyl-molybdopterin:molybdate molybdate transferase (AMP-forming) | H(+) + molybdic acid + adenylyl-molybdopterin <=> 3 H(+) + AMP + H2O + MoO2-molybdopterin cofactor | intracellular | 2.10.1.1 | MetaCyc_GHXQ_2383_MONOMER | -
MNXR62024_i | H(+) + isobutyryl-CoA + FAD <=> H(+) + FADH2 + methylacrylyl-CoA | intracellular | 1.3.8.- | - | -
MNXR62029_i | H2O + methylacrylyl-CoA <=> 3-hydroxy-2-methylpropanoyl-CoA(4-) | intracellular | 4.2.1.17 | - | -
MNXR5724_i: 3-Hydroxy-2-methylpropanoyl-CoA hydrolase | H(+) + CoA + 3-hydroxy-2-isobutyrate <=> 3-hydroxy-2-methylpropanoyl-CoA(4-) + H2O | intracellular | 3.1.2.4 | - | -
MNXR64198_i | thioredoxin <=> thioredoxin disulfide + 2 e(-) | intracellular | - | - | -
MNXR7457_i: 2'-Deoxyribonucleoside diphosphate:oxidized-thioredoxin 2'-oxidoreductase | thioredoxin + ribonucleoside diphosphate <=> thioredoxin disulfide + H2O + 2'-deoxyribonucleoside diphosphate | intracellular | 1.17.4.1 | MetaCyc_GHXQ_1117_MONOMER or MetaCyc_GHXQ_1118_MONOMER or MetaCyc_GHXQ_2690_MONOMER | -
MNXR63596_i | thioredoxin + a protein-L-methionine-(S)-S-oxide <=> thioredoxin disulfide + H2O + L-methionine zwitterion | intracellular | 1.8.4.11 | MetaCyc_GHXQ_666_MONOMER | -
MNXR61744_i | H2O + a protein with N-terminal methionine <=> L-methionine zwitterion + a peptide | intracellular | 3.4.11.18 | MetaCyc_GHXQ_1448_MONOMER | -
MNXR61474_i | thioredoxin + a protein-L-methionine-(R)-S-oxide <=> thioredoxin disulfide + H2O + L-methionine zwitterion | intracellular | 1.8.4.12 | MetaCyc_GHXQ_538_MONOMER | -
MNXR61786_i | H2O + a peptide with a leader sequence <=> a leader sequence + a peptide | intracellular | 3.4.21.89 | MetaCyc_GHXQ_1825_MONOMER | -
MNXR61742_i | protein polypeptide chain <=> a peptide | intracellular | 3.4.11.15, 3.4.11.20, 3.4.11.21, 3.4.11.3, 3.4.11.6, 3.4.18.1, 3.4.21.-, 3.4.21.1, 3.4.21.10, 3.4.21.100, 3.4.21.102, 3.4.21.103, 3.4.21.106, 3.4.21.107, 3.4.21.108, 3.4.21.109, 3.4.21.112, 3.4.21.117, 3.4.21.118, 3.4.21.12, 3.4.21.19, 3.4.21.2, 3.4.21.20, 3.4.21.25, 3.4.21.26, 3.4.21.3, 3.4.21.34, 3.4.21.35, 3.4.21.36, 3.4.21.37, 3.4.21.39, 3.4.21.4, 3.4.21.48, 3.4.21.49, 3.4.21.50, 3.4.21.53, 3.4.21.57, 3.4.21.59, 3.4.21.61, 3.4.21.62, 3.4.21.63, 3.4.21.64, 3.4.21.65, 3.4.21.66, 3.4.21.67, 3.4.21.70, 3.4.21.71, 3.4.21.76, 3.4.21.78, 3.4.21.79, 3.4.21.80, 3.4.21.81, 3.4.21.82, 3.4.21.90, 3.4.21.91, 3.4.21.92, 3.4.21.93, 3.4.21.94, 3.4.21.96, 3.4.21.97, 3.4.21.99, 3.4.22.1, 3.4.22.10, 3.4.22.15, 3.4.22.16, 3.4.22.2, 3.4.22.25, 3.4.22.27, 3.4.22.3, 3.4.22.30, 3.4.22.31, 3.4.22.32, 3.4.22.33, 3.4.22.34, 3.4.22.35, 3.4.22.37, 3.4.22.38, 3.4.22.39, 3.4.22.41, 3.4.22.42, 3.4.22.43, 3.4.22.44, 3.4.22.46, 3.4.22.47, 3.4.22.48, 3.4.22.50, 3.4.22.51, 3.4.22.52, 3.4.22.6, 3.4.22.67, 3.4.22.7, 3.4.22.8, 3.4.23.1, 3.4.23.12, 3.4.23.16, 3.4.23.18, 3.4.23.19, 3.4.23.2, 3.4.23.20, 3.4.23.21, 3.4.23.22, 3.4.23.23, 3.4.23.24, 3.4.23.25, 3.4.23.26, 3.4.23.28, 3.4.23.29, 3.4.23.3, 3.4.23.30, 3.4.23.31, 3.4.23.32, 3.4.23.34, 3.4.23.40, 3.4.23.41, 3.4.23.42, 3.4.23.44, 3.4.23.47, 3.4.23.49, 3.4.23.5, 3.4.24.1, 3.4.24.11, 3.4.24.12, 3.4.24.15, 3.4.24.17, 3.4.24.18, 3.4.24.20, 3.4.24.21, 3.4.24.22, 3.4.24.23, 3.4.24.24, 3.4.24.25, 3.4.24.26, 3.4.24.27, 3.4.24.28, 3.4.24.29, 3.4.24.30, 3.4.24.31, 3.4.24.33, 3.4.24.34, 3.4.24.35, 3.4.24.36, 3.4.24.37, 3.4.24.38, 3.4.24.39, 3.4.24.40, 3.4.24.41, 3.4.24.42, 3.4.24.43, 3.4.24.44, 3.4.24.45, 3.4.24.46, 3.4.24.47, 3.4.24.48, 3.4.24.49, 3.4.24.50, 3.4.24.51, 3.4.24.52, 3.4.24.53, 3.4.24.54, 3.4.24.6, 3.4.24.60, 3.4.24.61, 3.4.24.62, 3.4.24.63, 3.4.24.65, 3.4.24.66, 3.4.24.67, 3.4.24.69, 3.4.24.72, 3.4.24.73, 3.4.24.74, 3.4.24.78, 3.4.24.81, 3.4.24.83, 3.4.24.85, 3.4.25.1, 5.3.4.1 | MetaCyc_GHXQ_2831_MONOMER or MetaCyc_GHXQ_1500_MONOMER or MetaCyc_GHXQ_1498_MONOMER or MetaCyc_GHXQ_452_MONOMER or MetaCyc_GHXQ_289_MONOMER or MetaCyc_GHXQ_1827_MONOMER | -
MNXR61739_i | H2O + a peptide <=> an L-amino acid + a peptide | intracellular | 3.4.11.1, 3.4.11.14, 3.4.11.16, 3.4.11.9, 3.4.16.5, 3.4.17.1, 3.4.17.18, 3.4.17.19 | MetaCyc_GHXQ_248_MONOMER or MetaCyc_GHXQ_680_MONOMER | -
MNXR61809_i | H2O + a O-sialoglycoprotein <=> a peptide | intracellular | 3.4.24.57 | MetaCyc_GHXQ_2436_MONOMER | -
MNXR61747_i | L-proline + a peptide <=> a L-prolyl peptide + H2O | intracellular | 3.4.11.5 | MetaCyc_GHXQ_2400_MONOMER | -
MNXR62447_i | a peptide + a protein c-terminal S-farnesyl-L-cysteine <=> a protein S-farnesyl-L-cysteine | intracellular | 3.4.24.84 | MetaCyc_GHXQ_1476_MONOMER | -
MNXR61801_i | a cleaved type IV prepillin + a peptide <=> a type IV prepillin | intracellular | 3.4.23.43 | MetaCyc_GHXQ_523_MONOMER | -
MNXR61806_i | H2O + peptidoglycan <=> N-acetylmuramate + a peptide | intracellular | 3.4.24.32, 3.5.1.28 | MetaCyc_GHXQ_1319_MONOMER | -
MNXR61783_i | oligopeptide <=> a peptide | intracellular | 3.4.21.83, 3.4.24.16, 3.4.24.70 | MetaCyc_GHXQ_203_MONOMER | -
MNXR61487_i | a DNA containing 6-O-methylguanine + peptidyl-cysteine <=> DNA (without 6-O-methylguanine) + a protein-S-methyl-L-cysteine | intracellular | 2.1.1.63 | MetaCyc_GHXQ_1178_MONOMER | -
MNXR21031_i | (5-hydroxyindol-3-yl)acetaldehyde + L-cysteine zwitterion <=> 5-hydroxyindole thiazolidine carboxylate + H2O | intracellular | - | - | -
MNXR23192_i | H(+) + HSO(3)(-) <=> HSO(3)(-) | intracellular | - | - | -
MNXR22237_i | H2O + an all-trans-retinyl ester <=> oleate + all-trans-retinol | intracellular | 3.1.1.1 | MetaCyc_GHXQ_614_MONOMER | -
MNXR57496_i | H(+) + ascorbate + L-dehydroascorbate <=> 2 Ascorbate radical | intracellular | 1.11.1.11 | - | -
MNXR56782_i | 2 H2O + 2 Ascorbate radical <=> 2 H(+) + 2 ascorbate + hydrogen peroxide | intracellular | 1.11.1.11 | - | -
MNXR22154_i | H(+) + 2 ascorbate + hydrogen peroxide <=> ascorbate + 2 H2O + L-dehydroascorbate | intracellular | 1.11.1.11 | - | -
MNXR22392_i | H(+) + H2O + L-dehydroascorbate <=> dehydroascorbate (bicyclic form) | intracellular | - | - | -
MNXR22391_i | H(+) + 2,3-diketogulonate <=> dehydroascorbate (bicyclic form) | intracellular | - | - | -
MNXR22393_i | 3 H(+) + L-threonate + oxalate(2-) <=> hydrogen peroxide + dehydroascorbate (bicyclic form) | intracellular | - | - | -
MNXR22397_i | 3 H(+) + cyclic-2,3-O-oxalyl-L-threonate <=> dehydroascorbate (bicyclic form) | intracellular | - | - | -
MNXR22800_i | 2 a biotinylated [BCCP monomer] <=> a biotinylated [BCCP dimer] | intracellular | - | - | -
MNXR30608_i: citrate hydroxymutase | isocitrate(3-) <=> citrate | intracellular | 4.2.1.3 | Msip34_0996 | -
MNXR6217_i: 3-isopropylmalate dehydratase | (2S)-2-isopropylmalate(2-) <=> (2R,3S)-3-isopropylmalate(2-) | intracellular | 4.2.1.33 | Msip34_1554 or Msip34_1552 or MetaCyc_GHXQ_1592_MONOMER or MetaCyc_GHXQ_1594_MONOMER | -
MNXR62226_i | glycolaldehyde + 2-amino-6-(hydroxymethyl)-7,8-dihydropteridin-4-ol <=> 7,8-dihydromonapterin | intracellular | 4.1.2.25 | MetaCyc_GHXQ_2438_MONOMER | -
MNXR63873_i | single-stranded DNA <=> a short RNA Segment | intracellular | 2.7.7.- | MetaCyc_GHXQ_2433_MONOMER | -
MNXR19002_i: D-glycero-beta-D-manno-heptose-7-phosphate aldose-ketose-isomerase | sedoheptulose 7-phosphate(2-) <=> D-glycero-D-manno-heptose 7-phosphate | intracellular | 5.3.1.28 | MetaCyc_GHXQ_2364_MONOMER | -
MNXR58824_i | H(+) + D-glycero-beta-D-manno-heptose 1,7-bisphosphate + ADP <=> D-glycero-D-manno-heptose 7-phosphate + ATP | intracellular | 2.7.1.167 | MetaCyc_GHXQ_1933_MONOMER | -
MNXR726_i: ATP:1,6-anhydro-N-acetylmuramate 6-phosphotransferase | H2O + 1,6-anhydro-N-acetyl-beta-muramate + ATP <=> H(+) + N-acetyl-beta-muramate 6-phosphate + ADP | intracellular | 2.7.1.170 | MetaCyc_GHXQ_65_MONOMER | -
MNXR20373_i | H(+) + alpha-D-galactose 1-phosphate(2-) + ADP <=> ATP + alpha-D-galactose | intracellular | 2.7.1.6 | - | -
MNXR8754_i | beta-D-galactose <=> alpha-D-galactose | intracellular | 5.1.3.3, 5.1.3.- | MetaCyc_GHXQ_386_MONOMER | -
MNXR24096_i | H(+) + 3-isopropenyl-6-oxoheptanoate <=> 7-hydroxy-4-isopropenyl-7-methyloxepan-2-one | intracellular | 1.14.13.105 | - | -
MNXR20792_i | (S)-4,5-dihydroxypentane-2,3-dione <=> (2S,4S)-2-methyl-2,4-dihydroxydihydrofuran-3-one | intracellular | - | - | -
MNXR20794_i | H2O + (2S,4S)-2-methyl-2,4-dihydroxydihydrofuran-3-one <=> (2S,4S)-2-methyl-2,3,3,4-tetrahydroxytetrahydrofuran | intracellular | - | - | -
MNXR63184_i | 2-acylglycerol <=> a monoacylglycerol | intracellular | - | - | -
MNXR20037_i | a cis-Δ3-decenoyl-[acp] <=> a trans-Δ2-decenoyl-[acp] | intracellular | 5.3.3.14 | - | -
MNXR63871_i | ADP + single-stranded DNA + phosphate <=> a supercoiled duplex DNA + ATP | intracellular | - | MetaCyc_GHXQ_55_MONOMER or MetaCyc_GHXQ_406_MONOMER or MetaCyc_GHXQ_419_MONOMER or MetaCyc_GHXQ_1093_MONOMER or MetaCyc_GHXQ_1272_MONOMER or MetaCyc_GHXQ_1466_MONOMER or MetaCyc_GHXQ_1563_MONOMER or MetaCyc_GHXQ_2351_MONOMER | -
MNXR62124_i | (S)-4,5-dihydroxypentane-2,3-dione <=> (2R,4S)-2-methyl-2,4-dihydroxydihydrofuran-3-one | intracellular | - | - | -
MNXR62125_i | H2O + (2R,4S)-2-methyl-2,4-dihydroxydihydrofuran-3-one <=> (2R,4S)-2-methyltetrahydrofuran-2,3,3,4-tetrol | intracellular | - | - | -
MNXR24255_i | beta-D-ribose <=> aldehydo-D-ribose | intracellular | - | - | -
MNXR20082_i | H2O + adenosine <=> adenine + aldehydo-D-ribose | intracellular | 3.2.2.7 | - | -
MNXR22786_i | H(+) + ribose-1-arsenate + dihydrolipoate <=> lipoate + aldehydo-D-ribose + arsenite(1-) | intracellular | - | MetaCyc_GHXQ_1858_MONOMER | -
MNXR6175_i | H2O + uridine <=> uracil + aldehydo-D-ribose | intracellular | 3.2.2.3 | - | -
MNXR5507_i | H2O + cytidine <=> aldehydo-D-ribose + cytosine | intracellular | 3.2.2.- | - | -
MNXR24137_i | uracil + an AP(apurinic or apyrimidinic) site created by glycosylic bond cleavage <=> a DNA with uracil | intracellular | 3.2.2.27 | MetaCyc_GHXQ_506_MONOMER or MetaCyc_GHXQ_1267_MONOMER | -
MNXR24028_i | H2O + arsenite(1-) + an oxidized glutaredoxin <=> a reduced glutaredoxin + arsenate(2-) | intracellular | 1.20.4.1 | MetaCyc_GHXQ_1858_MONOMER | -
MNXR20666_i | H2O + a protein-L-tyrosine phosphate <=> a [protein]-L-tyrosine + phosphate | intracellular | 3.1.3.48 | MetaCyc_GHXQ_1181_MONOMER | -
MNXR19561_i | H(+) + ADP + a protein-L-tyrosine phosphate <=> ATP + a [protein]-L-tyrosine | intracellular | 2.7.10.1, 2.7.10.2 | MetaCyc_GHXQ_1877_MONOMER | -
MNXR24194_i | a DNA segment <=> a DNA segment in reverse orientation | intracellular | 5.99.1.- | MetaCyc_GHXQ_1700_MONOMER or MetaCyc_GHXQ_2237_MONOMER | -
MNXR24324_i | AMP + RNase II substrate with no poly-A tail <=> RNase II poly-A substrate mRNA | intracellular | 3.1.13.1 | MetaCyc_GHXQ_917_MONOMER or MetaCyc_GHXQ_1764_MONOMER | -
MNXR22398_i | 2,3-diketogulonate <=> 2-carboxy-L-xylonolactone | intracellular | - | - | -
MNXR22399_i | H2O + 2-carboxy-L-xylonolactone <=> H(+) + 2-carboxy-L-threo-pentonate | intracellular | - | - | -
MNXR22400_i | cyclic- 3,4-O-oxalyl-L-threonate <=> cyclic-2,3-O-oxalyl-L-threonate | intracellular | - | - | -
MNXR24216_i | 3-methyladenine + a DNA containing a purinic site <=> a DNA with alkylated adenine + H2O | intracellular | 3.2.2.20 | MetaCyc_GHXQ_1197_MONOMER | -
MNXR62919_i | H2O + phosphatidylglycerophosphate (1-octadecenoyl(9Z), 2-palmitoyl) <=> phosphate + 1-18:1-2-16:0-phosphatidylglycerol | intracellular | 3.1.3.27 | MetaCyc_GHXQ_2234_MONOMER | -
MNXR58022_i | H2O + 1D-myo-inositol 6-phosphate(2-) <=> myo-inositol + phosphate | intracellular | 3.1.3.25 | MetaCyc_GHXQ_2225_MONOMER | -
MNXR63492_i | myo-inositol + D-galactosylononitol <=> 1D-4-O-methyl-myo-inositol + galactinol | intracellular | 2.4.1.- | MetaCyc_GHXQ_1872_MONOMER | -
MNXR62244_i | myo-inositol + phosphate <=> 1D-myo-inositol (5)-monophosphate + H2O | intracellular | 3.1.3.25 | MetaCyc_GHXQ_2225_MONOMER | -
MNXR37344_i | H2O + myo-inositol monophosphate <=> myo-inositol + phosphate | intracellular | 3.1.3.25 | MetaCyc_GHXQ_2225_MONOMER | -
MNXR63326_i | H2O + 1D-myo-inositol (2) monophosphate <=> myo-inositol + phosphate | intracellular | - | - | -
MNXR36219_i | 2'-deoxynucleoside 5'-phosphate (0) + ADP <=> ATP + deoxyribonucleoside | intracellular | 2.7.1.145 | MetaCyc_GHXQ_2212_MONOMER | -
MNXR61712_i | an N-acetyl-β-D-hexosaminide + H2O <=> an N-acetyl-β-D-hexosamine + A | intracellular | 3.2.1.52 | MetaCyc_GHXQ_995_MONOMER | -
MNXR62415_i | H2O + an N-acetyl-D-galactosalaminyl-[glycoprotein] <=> Polysaccharide + N-acetyl-beta-D-galactosamine | intracellular | 3.2.1.52 | MetaCyc_GHXQ_995_MONOMER | -
MNXR19906_i | cleaved repressor LexA <=> repressor LexA | intracellular | 3.4.21.88 | MetaCyc_GHXQ_2154_MONOMER | -
MNXR63890_i | N-acetyl-beta-D-glucosamine + 1,6-anhydro-N-acetyl-beta-muramate <=> N-acetyl-β-D-glucosamine(anhydrous)-N-acetylmuramate + H2O | intracellular | 3.2.1.52 | MetaCyc_GHXQ_995_MONOMER | -
MNXR24228_i | GlcNAc-1,6-anhMurNAc-L-Ala-γ-D-Glu-DAP-D-Ala + H2O <=> N-acetyl-β-D-glucosamine(anhydrous)-N-acetylmuramate + L-alanyl-gamma-D-glutamyl-meso-diaminopimelate-D-alanine | intracellular | 3.5.1.28 | MetaCyc_GHXQ_237_MONOMER or MetaCyc_GHXQ_1319_MONOMER | -
MNXR62645_i | H2O + beta-D-GlcpNAc-(1->4)-beta-D-GlcpNAc-(1->4)-beta-D-GlcpNAc <=> N-acetyl-D-glucosamine + N,N'-diacetylchitobiose | intracellular | 3.2.1.52 | MetaCyc_GHXQ_995_MONOMER | -
MNXR56429_i | H(+) + serine zwitterion + phosphate <=> H(+) + O-phosphonatooxyserine(2-) + H2O | intracellular | 3.1.3.3 | MetaCyc_GHXQ_929_MONOMER | -
RXN-14006 | S-methyl-5-thio-D-ribulose 1-phosphate(2-) <=> 1-methylthio-xylulose 5-phosphate: C6H11O7PS | intracellular | - | - | -
MNXR48354_i | a tRNA pseudouridine38-40 <=> a tRNA uridine38-40 | intracellular | 5.4.99.12 | MetaCyc_GHXQ_77_MONOMER or MetaCyc_GHXQ_1299_MONOMER or MetaCyc_GHXQ_1750_MONOMER or MetaCyc_GHXQ_1588_MONOMER | -
MNXR37040_i: beta-Lactamhydrolase | beta-lactam + H2O <=> a substituted β-amino acid | intracellular | 3.5.2.6 | MetaCyc_GHXQ_2594_MONOMER | -
MNXR19297_i | H(+) + an oxidized factor F420 + 5,10-methylenetetrahydromethanopterin(3-) <=> a reduced cofactor F420 + 5,10-(methanylylidene)tetrahydromethanopterin(2-) | intracellular | 1.5.99.9 | MetaCyc_GHXQ_1544_MONOMER | -
MNXR61838_i | ATP + double-stranded DNA <=> a negatively supercoiled DNA + ADP + phosphate | intracellular | 5.99.1.3 | MetaCyc_GHXQ_3_MONOMER or MetaCyc_GHXQ_1575_MONOMER | -
MNXR20040_i | a negatively supercoiled DNA <=> a relaxed DNA | intracellular | 5.99.1.2 | MetaCyc_GHXQ_2920_MONOMER or MetaCyc_GHXQ_253_MONOMER or MetaCyc_GHXQ_420_MONOMER | -
MNXR24138_i | a DNA containing a apyrimidinic site <=> a damaged DNA pyrimidine | intracellular | 4.2.99.18 | MetaCyc_GHXQ_1840_MONOMER or MetaCyc_GHXQ_2582_MONOMER | -
MNXR20028_i | a 3'-terminal unsaturated sugar + a 5'-phosphopolynucleotide <=> a DNA containing abasic site | intracellular | 4.2.99.18 | MetaCyc_GHXQ_1840_MONOMER or MetaCyc_GHXQ_2582_MONOMER | -
MNXR23441_i | 6 H(+) + 5-hydroxy-6-methylpyridine-3,4-dicarboxylate <=> 5-formyl-3-hydroxy-2-methylpyidine-4-carboxylate + H2O | intracellular | - | - | -
MNXR23442_i | H(+) + 4-pyridoxate <=> 5-formyl-3-hydroxy-2-methylpyidine-4-carboxylate | intracellular | - | - | -
MNXR19964_i | N(6)-acetyl-L-lysine zwitterion + a deacetylated histone <=> an acetylated histone | intracellular | 3.5.1.98 | MetaCyc_GHXQ_1479_MONOMER | -
MNXR19655_i | DNA combined with exogenous DNA to form a recombinational junction <=> resolution of recombinational junction formation of two intact strands | intracellular | 3.1.22.4 | MetaCyc_GHXQ_2458_MONOMER | -
MNXR22022_i | H2O + benzyl-6-hydroxy-2-cyclohexene-on-oyl <=> H(+) + benzyl alcohol + 6-hydroxy-2-cyclohexen-one-carboxylate | intracellular | 3.1.1.1 | MetaCyc_GHXQ_614_MONOMER | -
MNXR22021_i | H2O + salicyl-6-hydroxy-2-cyclohexene-on-oyl <=> H(+) + salicyl alcohol + 6-hydroxy-2-cyclohexen-one-carboxylate | intracellular | 3.1.1.1 | MetaCyc_GHXQ_614_MONOMER | -
MNXR61929_i | cyclobutadipyrimidine <=> DNA-Adjacent-Pyrimidines | intracellular | 4.1.99.3 | MetaCyc_GHXQ_1046_MONOMER or MetaCyc_GHXQ_2222_MONOMER | -
MNXR20475_i | H(+) + a kanamycin-3-phosphate + ADP <=> kanamycins + ATP | intracellular | 2.7.1.95 | MetaCyc_GHXQ_594_MONOMER | -
MNXR20312_i | a protein with oxidized disulfide bonds <=> a protein with reduced sulfide groups | intracellular | - | MetaCyc_GHXQ_2865_MONOMER | -
MNXR22478_i | starch + H2O <=> a large-branched glucan | intracellular | 3.2.1.1 | MetaCyc_GHXQ_2618_MONOMER or MetaCyc_GHXQ_2819_MONOMER | -
MNXR62606_i | H2O + Asn-tRNA(Asn) <=> 2 H(+) + L-asparagine zwitterion + tRNA(Asn) | intracellular | 3.1.1.29 | MetaCyc_GHXQ_2057_MONOMER | -
MNXR61873_i | H2O + N-substituted aminoacyl-tRNA <=> an N-substituted amino acid + polynucleotide | intracellular | 3.1.1.29 | MetaCyc_GHXQ_2057_MONOMER | -
MNXR59540_i: L-Leucyl-tRNA:protein leucyltransferase | Leu-tRNA(Leu) + protein polypeptide chain <=> L-leucyl-protein + polynucleotide | intracellular | 2.3.2.6 | MetaCyc_GHXQ_1140_MONOMER | -
MNXR24139_i | an AP(apurinic or apyrimidinic) site created by glycosylic bond cleavage <=> a damaged DNA (purine or pyrimidine) | intracellular | 3.2.2.23 | MetaCyc_GHXQ_2046_MONOMER | -
MNXR49336_i | peptidylproline (ω = 180) <=> peptidylproline (ω = 0) | intracellular | 5.2.1.8 | MetaCyc_GHXQ_939_MONOMER or MetaCyc_GHXQ_1494_MONOMER or MetaCyc_GHXQ_1850_MONOMER or MetaCyc_GHXQ_2301_MONOMER or MetaCyc_GHXQ_2302_MONOMER or MetaCyc_GHXQ_446_MONOMER | -
MNXR62348_i | a peptidoglycan dimer (meso-diaminopimelate containing) + 2 H2O <=> a peptidoglycan with D,D cross-links (meso-diaminopimelate containing) + 2 D-alanine zwitterion + Undecaprenyl diphosphate | intracellular | 3.4.16.4 | MetaCyc_GHXQ_444_MONOMER | -
MNXR62278_i | H(+) + a peptidoglycan with D,D cross-link (S. aureus) + 4 D-alanine zwitterion + Undecaprenyl diphosphate <=> 2 a peptidoglycan dimer (S. aureus) + 3 H2O | intracellular | 3.4.16.4 | MetaCyc_GHXQ_444_MONOMER | -
MNXR62347_i | H(+) + a peptidoglycan dimer (S. aureus) + Undecaprenyl diphosphate <=> 2 undecaprenyldiphospho-N-acetyl-(N-acetylglucosaminyl)muramoyl-L-alanyl-D-isoglutaminyl-(glycyl)5-L-lysyl-D-alanyl-D-alanine | intracellular | 2.4.1.129 | MetaCyc_GHXQ_468_MONOMER or MetaCyc_GHXQ_2591_MONOMER | -
MNXR19851_i | D-alanine zwitterion + a N-acetylglucosamine--N-acetylmuramyl-(tetrapeptide) pyrophosphoryl-undecaprenol <=> a lipid II + H2O | intracellular | 3.4.16.4 | MetaCyc_GHXQ_444_MONOMER | -
MNXR62358_i | H(+) + a peptidoglycan with D,D cross-link (E. faecium) + 4 D-alanine zwitterion + Undecaprenyl diphosphate <=> 2 a peptidoglycan dimer (E. faeciums) + 3 H2O | intracellular | 3.4.16.4 | MetaCyc_GHXQ_444_MONOMER | -
MNXR62357_i | H(+) + a peptidoglycan dimer (E. faeciums) + Undecaprenyl diphosphate <=> 2 N-acetylmuramoyl-L-alanyl-D-isoglutaminyl-N-(β-D-asparaginyl)-L-lysyl-D-alanyl-D-alanine-diphosphoundecaprenyl-N-acetylglucosamine | intracellular | 2.4.1.129 | MetaCyc_GHXQ_468_MONOMER or MetaCyc_GHXQ_2591_MONOMER | -
MNXR21182_i | 4 H2O + 2 a peptidoglycan dimer (mycobacteria) <=> H(+) + a peptidoglycan with D,D cross-links (mycobacteria) + 4 D-alanine zwitterion + ω, mono-trans,octa-cis-decaprenyl diphosphate | intracellular | - | - | -
MNXR21372_i | H(+) + ω, mono-trans,octa-cis-decaprenyl diphosphate + a peptidoglycan dimer (mycobacteria) <=> 2 N-acetylglucosamine--N-acetylmuramyl-(pentapeptide) pyrophosphoryl-decaprenol | intracellular | 2.4.1.- | - | -
MNXR21181_i | 4 H2O + 2 a peptidoglycan dimer (mycobacteria) <=> H(+) + a peptidoglycan with L,D cross-links (mycobacteria) + 4 D-alanine zwitterion + ω, mono-trans,octa-cis-decaprenyl diphosphate | intracellular | - | - | -
MNXR61525_i | undecaprenyldiphosphonato-N-acetyl-(N-acetylglucosaminyl)muramoyl-L-alanyl-gamma-D-glutamyl-L-lysyl-D-alanyl-D-alanine + peptidoglycan <=> peptidoglycan + Undecaprenyl diphosphate | intracellular | 2.4.1.129 | MetaCyc_GHXQ_468_MONOMER or MetaCyc_GHXQ_2591_MONOMER | -
MNXR62355_i | H(+) + a peptidoglycan dimer (tetrapeptide) + Undecaprenyl diphosphate <=> 2 N-acetylmuramoyl-L-alanyl-D-isoglutaminyl-N-(β-D-asparaginyl)-L-lysyl-D-alanine-diphosphoundecaprenyl-N-acetylglucosamine | intracellular | 2.4.1.129 | MetaCyc_GHXQ_468_MONOMER or MetaCyc_GHXQ_2591_MONOMER | -
MNXR63920_i | H(+) + a peptidoglycan dimer (meso-diaminopimelate containing) + Undecaprenyl diphosphate <=> 2 N-acetylmuramoyl-L-alanyl-D-glutamyl-meso-2,6-diaminopimelyl-D-alanyl-D-alanine-diphosphoundecaprenyl-N-acetylglucosamine | intracellular | 2.4.1.129 | MetaCyc_GHXQ_2544_MONOMER or MetaCyc_GHXQ_468_MONOMER or MetaCyc_GHXQ_2591_MONOMER | -
MNXR24087_i | H2O + a protein L-serine phosphate <=> a [protein]-L-serine + phosphate | intracellular | 3.1.3.- | MetaCyc_GHXQ_360_MONOMER | -
MNXR2316_i | (6R)-5,10-methenyltetrahydrofolate + ADP + phosphate <=> (6S)-5-formyltetrahydrofolate(2-) + ATP | intracellular | 6.3.3.2 | - | -
MNXR56026_i | H(+) + UDP-N-acetylmuramoyl-L-alanyl-D-gamma-glutamyl-meso-2,6-diaminoheptanedioate(4-) + ADP + phosphate <=> ATP + UDP-N-acetyl-alpha-D-muramate + L-Ala-D-Glu-meso-A2pm | intracellular | 6.3.2.- | MetaCyc_GHXQ_2637_MONOMER | -
MNXR300_i: D-arabinose-5-phosphate aldose-ketose-isomerase | D-arabinose 5-phosphate <=> D-ribulose 5-phosphate(2-) | intracellular | 5.3.1.13 | MetaCyc_GHXQ_216_MONOMER | -
MNXR63859_i | double-stranded DNA <=> a 5'-phosphooligonucleotide | intracellular | 3.1.11.5 | MetaCyc_GHXQ_1271_MONOMER | -
MNXR965_i: Adenosine 3',5'-bisphosphate 3'-phosphohydrolase | H2O + adenosine 3',5'-bisphosphate <=> AMP + phosphate | intracellular | 3.1.3.7 | MetaCyc_GHXQ_1355_MONOMER | -
MNXR62102_i | ATP + cob(I)yrinate a,c-diamide <=> adenosylcob(III)yrinate a,c-diamide + triphosphate(4-) | intracellular | 2.5.1.17 | MetaCyc_GHXQ_2193_MONOMER or MetaCyc_GHXQ_161_MONOMER | -
MNXR9339_i | H2O + adenosylcobalamin 5'-phosphate <=> adenosylcobalamin + phosphate | intracellular | 3.1.3.73 | MetaCyc_GHXQ_146_MONOMER | -
MNXR20621_i | 2 H2O + 2 a phenoxyl radical of a phenolic donor <=> a phenolic donor + hydrogen peroxide | intracellular | 1.11.1.7 | MetaCyc_GHXQ_122_MONOMER | -
MNXR11325_i | H(+) + GMP(3-) + adenosylcobalamin 5'-phosphate <=> adenosylcobinamide-GDP + alpha-ribazole 5'-phosphate(2-) | intracellular | 2.7.8.26 | MetaCyc_GHXQ_145_MONOMER | -
BIOMASS_REACTION | glycine + L-tyrosine zwitterion + L-aspartate(1-) + L-lysinium(1+) + L-threonine zwitterion + L-isoleucine zwitterion + L-leucine zwitterion + L-valine zwitterion + L-argininium(1+) + L-asparagine zwitterion + glutamate(1-) + L-glutamine zwitterion + L-proline + L-histidine zwitterion + L-alanine zwitterion + L-serine + L-cysteine zwitterion + L-methionine zwitterion + L-phenylalanine + L-tryptophan zwitterion + AMP + GMP(3-) + CMP + UMP(2-) + dAMP + dGMP(2-) + dCMP(2-) + dTMP + glycogen + ATP => ADP + phosphate + biomass | biomass | - | - | -
MNXR59120_i: Phosphoprotein phosphohydrolase | H2O + a phosphoprotein <=> protein polypeptide chain + phosphate | intracellular | 3.1.3.16 | MetaCyc_GHXQ_48_MONOMER | -
MNXR61880_i | protein polypeptide chain + Arg-tRNA(Arg) <=> tRNA(Arg) + a [protein]-L-arginine | intracellular | 2.3.2.8 | MetaCyc_GHXQ_1139_MONOMER | -
MNXR59119_i: ATP:protein phosphotransferase | ATP + protein polypeptide chain <=> a phosphoprotein + ADP | intracellular | 2.7.1.13, 2.7.11.1, 2.7.11.10, 2.7.11.11, 2.7.11.12, 2.7.11.13, 2.7.11.17, 2.7.11.21, 2.7.11.22, 2.7.11.24, 2.7.11.25, 2.7.11.30, 2.7.11.8, 2.7.11.9, 2.7.12.1, 2.7.12.2 | MetaCyc_GHXQ_49_MONOMER or MetaCyc_GHXQ_209_MONOMER or MetaCyc_GHXQ_735_MONOMER or MetaCyc_GHXQ_1641_MONOMER | -
MNXR20341_i | H2O + long chain polyphosphate <=> long chain polyphosphate + phosphate | intracellular | 3.6.1.11 | MetaCyc_GHXQ_1012_MONOMER | -
MNXR20651_i | ATP + long chain polyphosphate <=> long chain polyphosphate + ADP | intracellular | 2.7.4.1 | MetaCyc_GHXQ_176_MONOMER | -
MNXR20759_i | H(+) + 5-(methylsulfanyl)-2,3-dioxopentyl phosphate(2-) <=> 5-(methylsulfanyl)-2,3-dioxopentyl phosphate(2-) | intracellular | 5.3.2.5 | MetaCyc_GHXQ_1236_MONOMER | -
MNXR63593_i | hydrogen peroxide + 2 Betanidin <=> betanidin quinone + 2 H2O + Betanidin | intracellular | 1.11.1.7 | MetaCyc_GHXQ_122_MONOMER | -